Terpenoid backbone biosynthesis in Shewanella sp. (strain MR-4)
Subsystem of Path2Models BMID000000141015, a genome-scale metabolic model of Shewanella sp. (strain MR-4). It holds 18 reactions and 22 genes.
The model assigns no subsystems; reactions are grouped by the KEGG pathway of their KEGG reaction, so a group may be only a fragment of its pathway. Arrows are two-way because the pipeline did not curate directions.

- CoA + acetoacetyl-CoA(4-) <-> 2 acetyl-CoA(4-) in the intracellular. Acetyl-CoA:acetyl-CoA C-acetyltransferase (EC 2.3.1.16, 2.3.1.9), encoded by Shewmr4_2597.
- H(+) + pyruvate + D-glyceraldehyde 3-phosphate <-> CO(2) + 1-deoxy-D-xylulose 5-phosphate(2-) in the intracellular. 1-Deoxy-D-xylulose-5-phosphate pyruvate-lyase (carboxylating) (EC 2.2.1.7), encoded by Shewmr4_2731 or MetaCyc_GI2N_2847_MONOMER.
- H(+) + NADPH + 1-deoxy-D-xylulose 5-phosphate(2-) <-> 2-C-methyl-D-erythritol 4-phosphate(2-) + NADP(+) in the intracellular. 1-Deoxy-D-xylulose-5-phosphate isomeroreductase (EC 1.1.1.267), encoded by Shewmr4_2635 or MetaCyc_GI2N_2750_MONOMER.
- H(+) + diphosphate(3-) + 4-CDP-2-C-methyl-D-erythritol(2-) <-> H(+) + 2-C-methyl-D-erythritol 4-phosphate(2-) + CTP(3-) in the intracellular. CTP: 2-C-Methyl-D-erythritol 4-phosphate cytidylyltransferase (EC 2.7.7.60), encoded by Shewmr4_1117 or MetaCyc_GI2N_1158_MONOMER.
- Dimethylallyl diphosphate + H2O + NADP(+) <-> H(+) + NADPH + 1-hydroxy-2-methyl-2-(E)-butenyl 4-diphosphate in the intracellular. dimethyallyl diphosphate:NADP+ oxidoreductase (EC 1.17.1.2), encoded by Shewmr4_2954 or MetaCyc_GI2N_3072_MONOMER.
- H(+) + 2-C-methyl-D-erythritol 2,4-cyclic diphosphate(2-) + 2 reduced ferredoxin <-> 2 oxidized ferredoxin + H2O + 1-hydroxy-2-methyl-2-(E)-butenyl 4-diphosphate in the intracellular. (E)-4-hydroxy-3-methylbut-2-en-1-yl-diphosphate:oxidized ferredoxin oxidoreductase (hydrating) (EC 1.17.7.1), encoded by Shewmr4_1228 or MetaCyc_GI2N_1281_MONOMER.
- Dimethylallyl diphosphate + H2O + NAD(+) <-> H(+) + NADH(2-) + 1-hydroxy-2-methyl-2-(E)-butenyl 4-diphosphate in the intracellular. R08210 (EC 1.17.1.2), encoded by Shewmr4_2954.
- H2O + NADP(+) + Isopentenyl diphosphate <-> H(+) + NADPH + 1-hydroxy-2-methyl-2-(E)-butenyl 4-diphosphate in the intracellular. isopentenyl-diphosphate:NAD(P)+ oxidoreductase (EC 1.17.1.2), encoded by Shewmr4_2954 or MetaCyc_GI2N_3072_MONOMER.
- H2O + NAD(+) + Isopentenyl diphosphate <-> H(+) + NADH(2-) + 1-hydroxy-2-methyl-2-(E)-butenyl 4-diphosphate in the intracellular. isopentenyl-diphosphate:NAD+ oxidoreductase (EC 1.17.1.2), encoded by Shewmr4_2954.
- H(+) + (2E,6E)-farnesal + NADPH <-> (2E,6E)-farnesol + NADP(+) in the intracellular. 2-trans,6-trans-farnesol:NADP+ 1-oxidoreductase (EC 1.1.1.216), no gene assigned.
- H(+) + 4-CDP-2-C-methyl-D-erythritol 2-phosphate + ADP <-> 4-CDP-2-C-methyl-D-erythritol(2-) + ATP in the intracellular. ATP:4-(Cytidine 5'-diphospho)-2-C-methyl-D-erythritol 2-phosphotransferase (EC 2.7.1.148), encoded by Shewmr4_3172 or MetaCyc_GI2N_3297_MONOMER.
- 4-CDP-2-C-methyl-D-erythritol 2-phosphate <-> 2-C-methyl-D-erythritol 2,4-cyclic diphosphate(2-) + CMP in the intracellular. 2-Phospho-4-(cytidine 5'-diphospho)-2-C-methyl-D-erythritol CMP-lyase (cyclizing) (EC 4.6.1.12), encoded by Shewmr4_1118 or MetaCyc_GI2N_1159_MONOMER.
- Dimethylallyl diphosphate <-> Isopentenyl diphosphate in the intracellular. Isopentenyl-diphosphate delta3-delta2-isomerase (EC 5.3.3.2), no gene assigned.
- Dimethylallyl diphosphate + Isopentenyl diphosphate <-> Geranyl diphosphate + diphosphate(3-) in the intracellular. GPPSYN-RXN (EC 2.5.1.1, 2.5.1.10, 2.5.1.29), encoded by Shewmr4_2730.
- Geranyl diphosphate + Isopentenyl diphosphate <-> diphosphate(3-) + Farnesyl diphosphate in the intracellular. Geranyl-diphosphate:isopentenyl-diphosphate geranyltrans-transferase (EC 2.5.1.1, 2.5.1.10, 2.5.1.29), encoded by Shewmr4_2730 or MetaCyc_GI2N_2846_MONOMER.
- Farnesyl diphosphate + 8 Isopentenyl diphosphate <-> 8 diphosphate(3-) + Undecaprenyl diphosphate in the intracellular. (2E,6E)-farnesyl-diphosphate:isopentenyl-diphosphate cistransferase (adding 8 isopentenyl units) (EC 2.5.1.31), encoded by Shewmr4_2637 or MetaCyc_GI2N_2661_MONOMER or MetaCyc_GI2N_2752_MONOMER.
- Farnesyl diphosphate + 5 Isopentenyl diphosphate <-> 5 diphosphate(3-) + all-trans-Octaprenyl diphosphate in the intracellular. (2E,6E)-farnesyl-diphosphate:isopentenyl-diphosphate farnesyltranstransferase (adding 5 isopentenyl units) (EC 2.5.1.90), encoded by Shewmr4_0894.
- Farnesyl diphosphate + 4 Isopentenyl diphosphate <-> 4 diphosphate(3-) + all-trans-Heptaprenyl diphosphate in the intracellular. (2E,6E)-farnesyl-diphosphate:isopentenyl-diphosphate farnesyltranstransferase (adding 4 isopentenyl units) (EC 2.5.1.30), encoded by MetaCyc_GI2N_924_MONOMER.